Phosphate metabolism | Glycerolipid and Glycerophospholipid Metabolism in Bacteria in Lacticaseibacillus rhamnosus GG
Subsystem of Lactobacillus_rhamnosus_GG_SEED_model (chan-csu/modelEcnLggExoMetabolomes), a genome-scale metabolic model of Lacticaseibacillus rhamnosus GG. It holds 16 reactions and 1 gene.

- H+ + Dodecanoyl-ACP + 1-dodecanoyl-sn-glycerol 3-phosphate => ACP + 1,2-didodecanoyl-sn-glycerol 3-phosphate in the cytosol. 1-tetradecanoyl-sn-glycerol 3-phosphate O-acyltransferase (n-C12:0) (EC 2.3.1.51), encoded by LGG_RS07845. PROTEIN_ASSOCIATION:LGG_RS07845
- H+ + Myristoyl-ACP + 1-tetradecanoyl-sn-glycerol 3-phosphate => ACP + 1,2-ditetradecanoyl-sn-glycerol 3-phosphate in the cytosol. 1-tetradecanoyl-sn-glycerol 3-phosphate O-acyltransferase (n-C14:0) (EC 2.3.1.51), encoded by LGG_RS07845. PROTEIN_ASSOCIATION:LGG_RS07845
- Tetradecenoyl-ACP + 1-tetradec-7-enoyl-sn-glycerol 3-phosphate => ACP + 1,2-ditetradec-7-enoyl-sn-glycerol 3-phosphate in the cytosol. 1-tetradec-7-enoyl-sn-glycerol 3-phosphate O-acyltransferase (n-C14:1) (EC 2.3.1.51), encoded by LGG_RS07845. PROTEIN_ASSOCIATION:LGG_RS07845
- Palmitoyl-ACP + 1-hexadecanoyl-sn-glycerol 3-phosphate => ACP + 1,2-dihexadecanoyl-sn-glycerol 3-phosphate in the cytosol. 1-hexadecanoyl-sn-glycerol 3-phosphate O-acyltransferase (n-C16:0) (EC 2.3.1.51), encoded by LGG_RS07845. PROTEIN_ASSOCIATION:LGG_RS07845
- Hexadecenoyl-ACP + 1-hexadec-9-enoyl-sn-glycerol 3-phosphate => ACP + 1,2-dihexadec-9-enoyl-sn-glycerol 3-phosphate in the cytosol. 1-hexadec-7-enoyl-sn-glycerol 3-phosphate O-acyltransferase (n-C16:1) (EC 2.3.1.51), encoded by LGG_RS07845. PROTEIN_ASSOCIATION:LGG_RS07845
- H+ + stearoyl-[ACP] + 1-octadecanoyl-sn-glycerol 3-phosphate => ACP + 1,2-dioctadecanoyl-sn-glycerol 3-phosphate in the cytosol. 1-octadecanoyl-sn-glycerol 3-phosphate O-acyltransferase (n-C18:0) (EC 2.3.1.51), encoded by LGG_RS07845. PROTEIN_ASSOCIATION:LGG_RS07845
- Octadecenoyl-ACP + 1-octadec-11-enoyl-sn-glycerol 3-phosphate => ACP + 1,2-dioctadec-11-enoyl-sn-glycerol 3-phosphate in the cytosol. 1-octadec-7-enoyl-sn-glycerol 3-phosphate O-acyltransferase (n-C18:1) (EC 2.3.1.51), encoded by LGG_RS07845. PROTEIN_ASSOCIATION:LGG_RS07845
- Palmitoyl-CoA + 1-hexadecanoyl-sn-glycerol 3-phosphate => CoA + 1,2-dihexadecanoyl-sn-glycerol 3-phosphate in the cytosol. palmitoyl-1-acylglycerol-3-phosphate O-acyltransferase (EC 2.3.1.51), encoded by LGG_RS07845. PROTEIN_ASSOCIATION:LGG_RS07845
- H+ + Myristoyl-CoA + 1-tetradecanoyl-sn-glycerol 3-phosphate => CoA + 1,2-ditetradecanoyl-sn-glycerol 3-phosphate in the cytosol. myristoyl-1-acylglycerol-3-phosphate O-acyltransferase (EC 2.3.1.51), encoded by LGG_RS07845. PROTEIN_ASSOCIATION:LGG_RS07845
- H+ + strcoa + 1-octadecanoyl-sn-glycerol 3-phosphate => CoA + 1,2-dioctadecanoyl-sn-glycerol 3-phosphate in the cytosol. stearoyl-1-acylglycerol-3-phosphate O-acyltransferase (EC 2.3.1.51), encoded by LGG_RS07845. PROTEIN_ASSOCIATION:LGG_RS07845
- fa11coa + 1-isoheptadecanoyl-sn-glycerol 3-phosphate => CoA + H+ + 1,2-diisoheptadecanoyl-sn-glycerol 3-phosphate in the cytosol. isoheptadecanoyl-1-acylglycerol-3-phosphate O-acyltransferase (EC 2.3.1.51), encoded by LGG_RS07845. PROTEIN_ASSOCIATION:LGG_RS07845
- fa12coa + 1-anteisoheptadecanoyl-sn-glycerol 3-phosphate => CoA + H+ + 1,2-dianteisoheptadecanoyl-sn-glycerol 3-phosphate in the cytosol. anteisoheptadecanoyl-1-acylglycerol-3-phosphate O-acyltransferase (EC 2.3.1.51), encoded by LGG_RS07845. PROTEIN_ASSOCIATION:LGG_RS07845
- fa1coa + 1-isotetradecanoyl-sn-glycerol 3-phosphate => CoA + H+ + 1,2-diisotetradecanoyl-sn-glycerol 3-phosphate in the cytosol. isotetradecanoyl-1-acylglycerol-3-phosphate O-acyltransferase (EC 2.3.1.51), encoded by LGG_RS07845. PROTEIN_ASSOCIATION:LGG_RS07845
- fa3coa + 1-isopentadecanoyl-sn-glycerol 3-phosphate => CoA + H+ + 1,2-diisopentadecanoyl-sn-glycerol 3-phosphate in the cytosol. isopentadecanoyl-1-acylglycerol-3-phosphate O-acyltransferase (EC 2.3.1.51), encoded by LGG_RS07845. PROTEIN_ASSOCIATION:LGG_RS07845
- fa4coa + 1-anteisopentadecanoyl-sn-glycerol 3-phosphate => CoA + H+ + 1,2-dianteisopentadecanoyl-sn-glycerol 3-phosphate in the cytosol. anteisopentadecanoyl-1-acylglycerol-3-phosphate O-acyltransferase (EC 2.3.1.51), encoded by LGG_RS07845. PROTEIN_ASSOCIATION:LGG_RS07845
- fa6coa + 1-isohexadecanoyl-sn-glycerol 3-phosphate => CoA + H+ + 1,2-diisohexadecanoyl-sn-glycerol 3-phosphate in the cytosol. isohexadecanoyl-1-acylglycerol-3-phosphate O-acyltransferase (EC 2.3.1.51), encoded by LGG_RS07845. PROTEIN_ASSOCIATION:LGG_RS07845